AGORA2 Staphylococcus aureus M1257: Vitamin B12 metabolism
Organism: Staphylococcus aureus M1257
11 reactions and 3 genes.

reaction | equation | compartment | EC | gene rule | PMID
CBIAT: Cobinamide adenyltransferase | ATP + Cobinamide + H+ <=> Adenosyl cobinamide + triphosphate(5-) | cytosol | 2.5.1.17 | - | -
ADOCBIK: Adenosyl cobinamide kinase | Adenosyl cobinamide + ATP => Adenosyl cobinamide phosphate + ADP + H+ | cytosol | 2.7.1.156 | - | -
ACBIPGT: Adenosyl cobinamide phosphate guanyltransferase | Adenosyl cobinamide phosphate + GTP + H+ => Adenosine-GDP-cobinamide + Diphosphate | cytosol | 2.7.1.156 | - | -
ADOCBLS: Adenosylcobalamin 5-phosphate synthase | Adenosine-GDP-cobinamide + N1-(alpha-D-ribosyl)-5,6-dimethylbenzimidazole => Adenosylcobalamin + GMP + H+ | cytosol | 3.1.3.73 | - | -
CBLAT: cob(I)alamin adenosyltransferase | ATP + Cob(I)alamin + H+ <=> Adenosylcobalamin + triphosphate(5-) | cytosol | 2.5.1.17 | - | -
CPPPGO2: Oxygen Independent coproporphyrinogen-III oxidase | 2 S-Adenosyl-L-methionine + Coproporphyrinogen III => 2 CO2 + 2 5-Deoxyadenosine + 2 L-methionine + Protoporphyrinogen IX | cytosol | 1.3.99.22 | - | -
RZ5PP: alpha-ribazole 5-phosphate phosphatase | N1-(5-Phospho-alpha-D-ribosyl)-5,6-dimethylbenzimidazole + H2O => phosphate + N1-(alpha-D-ribosyl)-5,6-dimethylbenzimidazole | cytosol | 3.1.3.- | - | -
UPP3MT3: S adenosyl L methionine uroporphyrinogen III C methyltransferase | S-Adenosyl-L-methionine + Uroporphyrinogen III <=> S-Adenosyl-L-homocysteine + H+ + Precorrin 1 | cytosol | - | U7I_RS15465 | -
P1CM: S adenosyl L methionine precorrin 1 C methyltransferase | S-Adenosyl-L-methionine + Precorrin 1 <=> S-Adenosyl-L-homocysteine + dihydrosirohydrochlorin | cytosol | - | U7I_RS15465 | -
SHCHD2: sirohydrochlorin dehydrogenase (NAD) | dihydrosirohydrochlorin + NAD+ => H+ + NADH + sirohydrochlorin | cytosol | 1.3.1.76, 2.1.1.107 | 1158482.3.2266_2.peg or 1158482.3.2484_1.peg | -
SHCHF: sirohydrochlorin ferrochelatase | Fe2+ + sirohydrochlorin => 3 H+ + Siroheme | cytosol | 2.1.1.107, 1.3.1.76, 4.99.1.4 | - | -